# De Novo Triacylglycerol Biosynthesis TG(i-20:0/i-16:0/i-16:0) (SMP0040497, PW041401)

Organism: Homo sapiens
Category: Metabolic

## Description
A triglyceride (TG, triacylglycerol, TAG, or triacylglyceride) is an ester derived from glycerol and three fatty acids. Triglycerides are the main constituents of body fat in humans and other animals, as well as vegetable fat. They are also present in the blood to enable the bidirectional transference of adipose fat and blood glucose from the liver, and are a major component of human skin oils. (Wikipedia) De novo biosynthesis of triglycerides is also known as the phosphatidic acid pathway, and it is mainly associated with the liver and adipose tissue. All membrane-localized enzymes are coloured dark green in the image. First, dihydroxyacetone phosphate (or glycerone phosphate) from glycolysis is used by the cytosolic enzyme glycerol-3-phosphate dehydrogenase [NAD(+)] to synthesize sn-glycerol 3-phosphate. Second, the mitochondrial outer membrane enzyme glycerol-3-phosphate acyltransferase esterifies an acyl-group to the sn-1 position of sn-glycerol 3-phosphate to form 1-acyl-sn-glycerol 3-phosphate (lysophosphatidic acid or LPA). The next three steps are localized to the endoplasmic reticulum membrane. The enzyme 1-acyl-sn-glycerol-3-phosphate acyltransferase converts LPA into phosphatidic acid (1,2-diacyl-sn-glycerol 3-phosphate) by esterifying an acyl-group to the sn-2 position of the glycerol backbone. Next, magnesium-dependent phosphatidate phosphatase catalyzes the conversion of phosphatidic acid into diacylglycerol. Last, the enzyme diacylglycerol O-acyltransferase synthesizes triacylglycerol from diacylglycerol and a fatty acyl-CoA.

## Reactions and transport
1. NADH + Dihydroxyacetone phosphate + Hydrogen Ion => NAD + Glycerol 3-phosphate; enzyme: Glycerol-3-phosphate dehydrogenase [NAD(+)], cytoplasmic (GPD1)
2. Isoeicosanoyl-CoA + Glycerol 3-phosphate => Coenzyme A + LPA(i-20:0/0:0); enzyme: Glycerol-3-phosphate acyltransferase 1, mitochondrial (GPAM)
3. LPA(i-20:0/0:0) + Isohexadecanoyl-CoA => Coenzyme A + PA(i-20:0/i-16:0); enzyme: 1-acyl-sn-glycerol-3-phosphate acyltransferase alpha (AGPAT1)
4. Water + PA(i-20:0/i-16:0) => DG(i-20:0/i-16:0/0:0) + Phosphate; enzyme: Phosphatidate phosphatase LPIN1 (LPIN1)
5. DG(i-20:0/i-16:0/0:0) + Isohexadecanoyl-CoA => Coenzyme A + TG(i-20:0/i-16:0/i-16:0); enzyme: Diacylglycerol O-acyltransferase 1 (DGAT1)

## Linked pathways
Glycolysis via Dihydroxyacetone phosphate

## Proteins
Glycerol-3-phosphate acyltransferase 1, mitochondrial (GPAM, Q9HCL2); Glycerol-3-phosphate dehydrogenase [NAD(+)], cytoplasmic (GPD1, P21695); 1-acyl-sn-glycerol-3-phosphate acyltransferase alpha (AGPAT1, Q99943); Diacylglycerol O-acyltransferase 1 (DGAT1, O75907); Phosphatidate phosphatase LPIN1 (LPIN1, Q14693)

## Metabolites
Coenzyme A; DG(i-20:0/i-16:0/0:0); Dihydroxyacetone phosphate; Glycerol 3-phosphate; Hydrogen Ion; Isoeicosanoyl-CoA; Isohexadecanoyl-CoA; LPA(i-20:0/0:0); NAD; NADH; PA(i-20:0/i-16:0); Phosphate; TG(i-20:0/i-16:0/i-16:0); Water

## References
PMID 18238778, PMID 21873652, PMID 16214399, PMID 8944226, PMID 24549054, PMID 7772607, PMID 14702039, PMID 17974005